# Valine, leucine and isoleucine biosynthesis - Pseudomonas monteilii SB3101
KEGG pathway pmot00290
Organism: Pseudomonas monteilii SB3101 (Prokaryotes > Bacteria > other Gammaproteobacteria > Pseudomonas)
Genes are placed on KEGG's reference pathway by orthology. The organism may not use every step.
Class: Metabolism > Amino acid metabolism

Valine/isoleucine biosynthesis, pyruvate => valine / 2-oxobutanoate => isoleucine (module M00019, complete in this genome):
1) Pyruvate => (S)-2-Acetolactate. (S)-2-Acetolactate + CO2 <=> 2 Pyruvate (R00226, EC 2.2.1.6). Catalysed by acetolactate synthase I/II/III large subunit: X970_12190, X970_19755, X970_20595, X970_21940; acetolactate synthase I/III small subunit: X970_21935.
2) (S)-2-Acetolactate <=> 3-Hydroxy-3-methyl-2-oxobutanoic acid (R05071, EC 1.1.1.86). Catalysed by ketol-acid reductoisomerase: X970_21930.
3) 3-Hydroxy-3-methyl-2-oxobutanoic acid <=> (R)-2,3-Dihydroxy-3-methylbutanoate. (R)-2,3-Dihydroxy-3-methylbutanoate + NADP+ <=> 3-Hydroxy-3-methyl-2-oxobutanoic acid + NADPH + H+ (R04440, EC 1.1.1.86). Catalysed by ketol-acid reductoisomerase: X970_21930.
  Alternative to steps 2-3: (S)-2-Acetolactate => (R)-2,3-Dihydroxy-3-methylbutanoate. (R)-2,3-Dihydroxy-3-methylbutanoate + NADP+ <=> (S)-2-Acetolactate + NADPH + H+ (R04439, EC 1.1.1.86). Catalysed by ketol-acid reductoisomerase: X970_21930.
4) (R)-2,3-Dihydroxy-3-methylbutanoate => 3-Methyl-2-oxobutanoic acid. (R)-2,3-Dihydroxy-3-methylbutanoate <=> 3-Methyl-2-oxobutanoic acid + H2O (R04441, EC 4.2.1.9). Catalysed by dihydroxy-acid dehydratase: X970_24200.
5) 3-Methyl-2-oxobutanoic acid => L-Valine. L-Valine + 2-Oxoglutarate <=> 3-Methyl-2-oxobutanoic acid + L-Glutamate (R01214, EC 2.6.1.42). Catalysed by branched-chain amino acid aminotransferase: X970_11575.
6) New starting compound: 2-Oxobutanoate => (S)-2-Aceto-2-hydroxybutanoate. Pyruvate + 2-Oxobutanoate <=> (S)-2-Aceto-2-hydroxybutanoate + CO2 (R08648, EC 2.2.1.6). Catalysed by acetolactate synthase I/II/III large subunit: X970_12190, X970_19755, X970_20595, X970_21940; acetolactate synthase I/III small subunit: X970_21935.
7) (S)-2-Aceto-2-hydroxybutanoate <=> (R)-3-Hydroxy-3-methyl-2-oxopentanoate (R05069, EC 1.1.1.86). Catalysed by ketol-acid reductoisomerase: X970_21930.
8) (R)-3-Hydroxy-3-methyl-2-oxopentanoate <=> (R)-2,3-Dihydroxy-3-methylpentanoate. (R)-2,3-Dihydroxy-3-methylpentanoate + NADP+ <=> (R)-3-Hydroxy-3-methyl-2-oxopentanoate + NADPH + H+ (R05068, EC 1.1.1.86). Catalysed by ketol-acid reductoisomerase: X970_21930.
9) (R)-2,3-Dihydroxy-3-methylpentanoate => (S)-3-Methyl-2-oxopentanoic acid. (R)-2,3-Dihydroxy-3-methylpentanoate <=> (S)-3-Methyl-2-oxopentanoic acid + H2O (R05070, EC 4.2.1.9). Catalysed by dihydroxy-acid dehydratase: X970_24200.
10) (S)-3-Methyl-2-oxopentanoic acid => L-Isoleucine. L-Isoleucine + 2-Oxoglutarate <=> (S)-3-Methyl-2-oxopentanoic acid + L-Glutamate (R02199, EC 2.6.1.42). Catalysed by branched-chain amino acid aminotransferase: X970_11575.

Leucine biosynthesis, 2-oxoisovalerate => 2-oxoisocaproate (module M00432, complete in this genome):
1) 3-Methyl-2-oxobutanoic acid + Acetyl-CoA => alpha-Isopropylmalate. alpha-Isopropylmalate + CoA <=> Acetyl-CoA + 3-Methyl-2-oxobutanoic acid + H2O (R01213, EC 2.3.3.13). Catalysed by 2-isopropylmalate synthase: X970_03465, X970_09495.
2) alpha-Isopropylmalate <=> (2R,3S)-3-Isopropylmalate. alpha-Isopropylmalate <=> 2-Isopropylmaleate + H2O (R03968, EC 4.2.1.33). Catalysed by 3-isopropylmalate/(R)-2-methylmalate dehydratase large subunit: X970_05850; 3-isopropylmalate/(R)-2-methylmalate dehydratase small subunit: X970_05855. Then: (2R,3S)-3-Isopropylmalate <=> 2-Isopropylmaleate + H2O (R04001, EC 4.2.1.33). Catalysed by 3-isopropylmalate/(R)-2-methylmalate dehydratase large subunit: X970_05850; 3-isopropylmalate/(R)-2-methylmalate dehydratase small subunit: X970_05855.
3) (2R,3S)-3-Isopropylmalate => 4-Methyl-2-oxopentanoate. (2R,3S)-3-Isopropylmalate + NAD+ <=> (2S)-2-Isopropyl-3-oxosuccinate + NADH + H+ (R04426, EC 1.1.1.85). Catalysed by 3-isopropylmalate dehydrogenase: X970_05865. Then: 4-Methyl-2-oxopentanoate + CO2 <=> (2S)-2-Isopropyl-3-oxosuccinate (R01652). Non-enzymatic.

Isoleucine biosynthesis, pyruvate => 2-oxobutanoate (module M00535, partly present):
1) Pyruvate => (R)-2-Methylmalate. Reaction R07399. No gene is listed for this step.
2) (R)-2-Methylmalate => 2-Methylmaleate. (R)-2-Methylmalate <=> 2-Methylmaleate + H2O (R03896, EC 4.2.1.35). Catalysed by 3-isopropylmalate/(R)-2-methylmalate dehydratase large subunit: X970_05850; 3-isopropylmalate/(R)-2-methylmalate dehydratase small subunit: X970_05855.
3) 2-Methylmaleate => D-erythro-3-Methylmalate. 2-Methylmaleate + H2O <=> D-erythro-3-Methylmalate (R03898, EC 4.2.1.35). Catalysed by 3-isopropylmalate/(R)-2-methylmalate dehydratase large subunit: X970_05850; 3-isopropylmalate/(R)-2-methylmalate dehydratase small subunit: X970_05855.
4) D-erythro-3-Methylmalate => 2-Oxobutanoate. 2-Oxobutanoate + CO2 + NADH + H+ <=> D-erythro-3-Methylmalate + NAD+ (R00994, EC 1.1.1.85). Catalysed by 3-isopropylmalate dehydrogenase: X970_05865.

Further reactions:
  L-Threonine => 2-Oxobutanoate. L-Threonine <=> 2-Oxobutanoate + Ammonia (R00996, EC 4.3.1.19). Catalysed by threonine dehydratase: eutB (X970_01995), X970_13620, X970_24315; L-serine/L-threonine ammonia-lyase: X970_13940.
  3-Methyl-2-oxobutanoic acid <=> L-Valine. L-Valine + Pyruvate <=> 3-Methyl-2-oxobutanoic acid + L-Alanine (R01215, EC 2.6.1.66). Catalysed by alanine-synthesizing transaminase: X970_05475.
  3-Methyl-2-oxobutanoic acid => L-Valine. L-Valine + H2O + NAD+ <=> 3-Methyl-2-oxobutanoic acid + Ammonia + NADH + H+ (R01434, EC 1.4.1.9). Catalysed by leucine dehydrogenase: X970_21520.
  (S)-3-Methyl-2-oxopentanoic acid => L-Isoleucine. L-Isoleucine + NAD+ + H2O <=> (S)-3-Methyl-2-oxopentanoic acid + Ammonia + NADH + H+ (R02196, EC 1.4.1.9). Catalysed by leucine dehydrogenase: X970_21520.
  L-Leucine <=> 4-Methyl-2-oxopentanoate. L-Leucine + H2O + NAD+ <=> 4-Methyl-2-oxopentanoate + Ammonia + NADH + H+ (R01088, EC 1.4.1.9). Catalysed by leucine dehydrogenase: X970_21520.
  L-Leucine <=> 4-Methyl-2-oxopentanoate. L-Leucine + 2-Oxoglutarate <=> 4-Methyl-2-oxopentanoate + L-Glutamate (R01090, EC 2.6.1.42). Catalysed by branched-chain amino acid aminotransferase: X970_11575.

Compounds on the reference map, across all species:
Pyruvate; Acetyl-CoA; 2-Oxobutanoate; L-Leucine; 3-Methyl-2-oxobutanoic acid; L-Valine; L-Threonine; 4-Methyl-2-oxopentanoate; L-Isoleucine; (S)-3-Methyl-2-oxopentanoic acid; 2-Methylmaleate; alpha-Isopropylmalate; (R)-2-Methylmalate; 2-Isopropylmaleate; 3-Hydroxy-3-methyl-2-oxobutanoic acid; (2S)-2-Isopropyl-3-oxosuccinate; (R)-2,3-Dihydroxy-3-methylbutanoate; (2R,3S)-3-Isopropylmalate; (S)-2-Aceto-2-hydroxybutanoate; (R)-2,3-Dihydroxy-3-methylpentanoate; (S)-2-Acetolactate; D-erythro-3-Methylmalate; (R)-3-Hydroxy-3-methyl-2-oxopentanoate

Modules complete in this genome:
  Valine/isoleucine biosynthesis, pyruvate => valine / 2-oxobutanoate => isoleucine (M00019)
  Isoleucine biosynthesis, threonine => 2-oxobutanoate => isoleucine (M00570)
  Leucine biosynthesis, 2-oxoisovalerate => 2-oxoisocaproate (M00432)

Related pathways:
  Glycine, serine and threonine metabolism; Valine, leucine and isoleucine degradation; Pyruvate metabolism
